One subsystem of 2702.93 (emmamglass/Gardnerella_Pangenome), a genome-scale metabolic model of Gardnerella vaginalis: 4 reactions and 1 gene.
The model file names no subsystems; reactions are grouped by the subsystem or pathway that their identifiers have in BiGG, VMH, KEGG or MetaCyc, so a group may be only a fragment of its pathway.
Gene identifiers with a prefix, such as bact:AB656_03530, appear to be sequence matches in KEGG and can belong to other species.

reaction | equation | compartment | EC | gene rule | PMID
1D-myo-Inositol 4-phosphate phosphohydrolase | Inositol 4-phosphate + H2O => Phosphate + L-Inositol | cytosol | 3.1.3.25 | bact:AB656_03530 | -
CDPdiacylglycerol:myo-inositol 3-phosphatidyltransferase | L-Inositol + CDP-diacylglycerol <=> 1-Phosphatidyl-myo-inositol + CMP + H+ | cytosol | 2.7.8.11 | - | -
1-Phosphatidyl-D-myo-inositol inositolphosphohydrolase | H2O + 1-Phosphatidyl-myo-inositol <=> H+ + Inositol 1-phosphate + 1,2-Diacyl-sn-glycerol | cytosol | 3.1.4.3, 4.6.1.13 | - | -
1D-myo-Inositol 1-phosphate phosphohydrolase | Inositol 1-phosphate + H2O => L-Inositol + Phosphate | cytosol | 3.1.3.25 | bact:AB656_03530 | -

Subsystem: Inositol phosphate metabolism